Purine catabolism in Escherichia coli str K 12 substr MDS42
Subsystem of AGORA2 Escherichia coli str K 12 substr MDS42, a genome-scale metabolic model of Escherichia coli str K 12 substr MDS42, version 2.01. It holds 15 reactions and 16 genes.

- 5-amino-1-(5-phospho-D-ribosyl)imidazole-4-carboxylate + proton -> 5-amino-1-(5-phospho-D-ribosyl)imidazole + Carbon dioxide in the cytosol. 5aizc decarboxylase (EC 4.1.1.21), encoded by (ECMDS42_RS02135 and ECMDS42_RS02130) or ECMDS42_RS02130 or ECMDS42_RS02135.
- Adenosine + Water + proton -> Inosine + Ammonium in the cytosol. Adenosine Deaminase (EC 3.5.4.4), encoded by ECMDS42_RS06650.
- Inosine + hydrogenphosphate <-> Hypoxanthine + alpha-D-Ribose 1-phosphate in the cytosol. Purine-Nucleoside Phosphorylase (Inosine) (EC 2.4.2.1, 2.4.2.15), encoded by ECMDS42_RS19205 or ECMDS42_RS10025.
- Deoxyinosine + hydrogenphosphate <-> 2-Deoxy-D-ribose 1-phosphate + Hypoxanthine in the cytosol. Purine-Nucleoside Phosphorylase (Deoxyinosine) (EC 2.4.2.1, 2.4.2.4), encoded by ECMDS42_RS19205 or ECMDS42_RS10025.
- 2-deoxyadenosine + hydrogenphosphate <-> 2-Deoxy-D-ribose 1-phosphate + Adenine in the cytosol. Purine-Nucleoside Phosphorylase (Deoxyadenosine) (EC 2.4.2.1), encoded by ECMDS42_RS19205 or ECMDS42_RS10025.
- Deoxyguanosine + hydrogenphosphate <-> 2-Deoxy-D-ribose 1-phosphate + Guanine in the cytosol. Purine-Nucleoside Phosphorylase (Deoxyguanosine) (EC 2.4.2.1, 2.4.2.4), encoded by ECMDS42_RS19205 or ECMDS42_RS10025.
- Guanine + Water + proton -> Ammonium + Xanthine in the cytosol. Guanine Deaminase (EC 3.5.4.3), encoded by ECMDS42_RS12200.
- Diphosphate + Xanthosine 5-phosphate <-> 5-Phospho-alpha-D-ribose 1-diphosphate + Xanthine in the cytosol. Xanthine phosphoribosyltransferase, reversible (EC 2.4.2.22, 2.4.2.8), encoded by ECMDS42_RS00605 or ECMDS42_RS01165.
- Water + Nicotinamide adenine dinucleotide + Xanthine -> proton + Nicotinamide adenine dinucleotide - reduced + Urate in the cytosol. Xanthine:NAD+ Oxidoreductase (EC 1.17.1.4), encoded by ECMDS42_RS12125 and ECMDS42_RS12120 and ECMDS42_RS12115.
- Guanosine + hydrogenphosphate <-> Guanine + alpha-D-Ribose 1-phosphate in the cytosol. Purine-Nucleoside Phosphorylase (Guanosine) (EC 2.4.2.1, 2.4.2.15), encoded by ECMDS42_RS19205 or ECMDS42_RS10025.
- Adenosine + Water -> Adenine + D-ribose in the cytosol. adenosine hydrolase (EC 3.2.2.8), encoded by ECMDS42_RS00115 or ECMDS42_RS08870.
- Allantoin + Water -> allantoate + proton in the cytosol. allantoinase (EC 3.5.2.5), encoded by ECMDS42_RS02080.
- Water + IMP -> Inosine + hydrogenphosphate in the cytosol. 5-Nucleotidase (IMP) (EC 3.1.3.5, 3.1.3.99), encoded by ECMDS42_RS01955.
- Nicotinamide adenine dinucleotide + (-)-Ureidoglycolate -> proton + Nicotinamide adenine dinucleotide - reduced + Oxalureate in the cytosol. ureidoglycolate dehydrogenase (EC 1.1.1.154), encoded by ECMDS42_RS02105.
- Nicotinamide adenine dinucleotide phosphate + (-)-Ureidoglycolate <-> proton + Nicotinamide adenine dinucleotide phosphate - reduced + Oxalureate in the cytosol. (S)-urdglyc[c]:nad[c]P+ oxidoreductase (EC 1.1.1.154), encoded by ECMDS42_RS02105.

Genes: ECMDS42_RS02135, ECMDS42_RS02130, ECMDS42_RS06650, ECMDS42_RS00115, ECMDS42_RS08870, ECMDS42_RS02080, ECMDS42_RS12200, ECMDS42_RS01955, ECMDS42_RS19205, ECMDS42_RS10025, ECMDS42_RS02105, ECMDS42_RS00605, ECMDS42_RS01165, ECMDS42_RS12125, ECMDS42_RS12120, ECMDS42_RS12115